One subsystem of AGORA2 Lactobacillus iners DSM 13335, a genome-scale metabolic model of Lactobacillus iners DSM 13335, version 2.01: 3 reactions and 2 genes.
Reactions are grouped by the subsystem they have in other AGORA2 strains.

reaction | equation | compartment | EC | gene rule | PMID
Dimethylallyltranstransferase | Dimethylallyl diphosphate + Isopentenyl diphosphate => Geranyl diphosphate + Diphosphate | cytoplasm | 2.5.1.1 | unknown genes and g.2008.peg.860 and unknown gene | -
Geranyltranstransferase | Geranyl diphosphate + Isopentenyl diphosphate => Farnesyl diphosphate + Diphosphate | cytoplasm | 2.5.1.10 | (g.2008.peg.860 and unknown genes or g.2008.peg.860 | -
Farnesyltranstransferase (Trans, Trans, Cis-Geranylgeranyl Diphosphate-Generating) | Farnesyl diphosphate + Isopentenyl diphosphate => Diphosphate + trans,trans,cis-Geranylgeranyl diphosphate | cytoplasm | 2.5.1.- | g.2008.peg.48 | -

Subsystem: Cholesterol metabolism